124 (SBRG/bigg_models): Transport
Organism: an organism or community that the file does not name
22 reactions and 15 genes.

reaction | equation | compartment | EC | gene rule | PMID
OCDCEAt2pp: Octadecenoate transport via proton symport | H+ [periplasm] + octadecenoate (n-C18:1) [periplasm] => octadecenoate (n-C18:1) [cytosol] + H+ [cytosol] | several | - | ECABU_c26770 | -
GLYBt6pp | H+ [periplasm] + Glycine betaine [periplasm] <=> H+ [cytosol] + Glycine betaine [cytosol] | several | - | ECABU_c46640 | -
HDCAt2pp: Hexadecanoate transport via proton symport | H+ [periplasm] + Hexadecanoate (n-C16:0) [periplasm] => Hexadecanoate (n-C16:0) [cytosol] + H+ [cytosol] | several | - | ECABU_c26760 | -
DXYLUDtex: 1-deoxy-d-xyluose transport | 1-deoxy-D-xylulose [extracellular] <=> 1-deoxy-D-xylulose [periplasm] | several | - | ECABU_c03420 or ECABU_c16320 or ECABU_c25510 | -
CHITOBpts: Chitobiose transport via PTS | Chitobiose [periplasm] + Phosphoenolpyruvate [cytosol] => Pyruvate [cytosol] + chitobiose-6-phosphate [cytosol] | several | - | ECABU_c19920 and ECABU_c19940 and ECABU_c19930 and ECABU_c27360 and ECABU_c27370 | - Closed in the default model.
RNAMtpp: Nicotinamide riboside transport | N-Ribosylnicotinamide [periplasm] => N-Ribosylnicotinamide [cytosol] | several | - | ECABU_c07900 | -
OCDCAt2pp: Octadecanoate transport via proton symport | octadecanoate (n-C18:0) [periplasm] + H+ [periplasm] => H+ [cytosol] + octadecanoate (n-C18:0) [cytosol] | several | - | ECABU_c26770 | -
GULNLtex: L-gulonate transport | L-gulonate [extracellular] <=> L-gulonate [periplasm] | several | - | ECABU_c03420 or ECABU_c16320 or ECABU_c25510 | -
TTDCAt2pp: Tetradecanoate transport via proton symport | H+ [periplasm] + tetradecanoate (n-C14:0) [periplasm] => H+ [cytosol] + tetradecanoate (n-C14:0) [cytosol] | several | - | ECABU_c26780 | -
DDCAt2pp: Dodecanoate transport via proton symport | H+ [periplasm] + Dodecanoate (n-C12:0) [periplasm] => H+ [cytosol] + Dodecanoate (n-C12:0) [cytosol] | several | - | ECABU_c26780 | -
INOSTtpp: Myo-inositol transport | myo-Inositol [periplasm] + H+ [periplasm] => H+ [cytosol] + myo-Inositol [cytosol] | several | - | - | -
INSTt2r | myo-Inositol [extracellular] + H+ [extracellular] <=> H+ [cytosol] + myo-Inositol [cytosol] | several | - | - | -
TCBt2ex: Tricarballylate transport into periplasm | tricarballylate [extracellular] => tricarballylate [periplasm] | several | - | - | -
LEUt4rpp: L-leucine transport in via sodium symport | Sodium [periplasm] + L-Leucine [periplasm] <=> L-Leucine [cytosol] + Sodium [cytosol] | several | - | ECABU_c04790 | -
4HTHRtex: 4-hydroxy-L-threonine transport | 4-Hydroxy-L-threonine [extracellular] <=> 4-Hydroxy-L-threonine [periplasm] | several | - | ECABU_c03420 or ECABU_c16320 or ECABU_c25510 | -
CYNTt2pp: Cyanate transport via proton symport (periplasm) | H+ [periplasm] + Cyanate [periplasm] => Cyanate [cytosol] + H+ [cytosol] | several | - | - | -
MMETt2pp: S-methylmethionine permease (periplasm) | S-Methyl-L-methionine [periplasm] + H+ [periplasm] => H+ [cytosol] + S-Methyl-L-methionine [cytosol] | several | - | - | -
MANGLYCptspp: 2-O-alpha-mannosyl-D-glycerate transport via PEP:Pyr PTS (periplasm) | 2(alpha-D-Mannosyl)-D-glycerate [periplasm] + Phosphoenolpyruvate [cytosol] => Pyruvate [cytosol] + 2(alpha-D-Mannosyl-6-phosphate)-D-glycerate [cytosol] | several | - | - | -
PSCLYSt2pp: Psicoselysine transport via proton symport (periplasm) | H+ [periplasm] + psicoselysine [periplasm] => H+ [cytosol] + psicoselysine [cytosol] | several | - | - | -
INDOLEt2pp: Indole transport via proton symport, irreversible (periplasm) | Indole [cytosol] + H+ [cytosol] => Indole [periplasm] + H+ [periplasm] | several | - | ECABU_c05450 | -
HPPPNt2rpp: 3-(3-hydroxyphenyl)propionate transport via proton symport, reversible (periplasm) | 3-(3-hydroxy-phenyl)propionate [periplasm] + H+ [periplasm] <=> H+ [cytosol] + 3-(3-hydroxy-phenyl)propionate [cytosol] | several | - | - | -
HCINNMt2rpp: 3-hydroxycinnamic acid transport via proton symport, reversible (periplasm) | H+ [periplasm] + 3-hydroxycinnamic acid [periplasm] <=> H+ [cytosol] + 3-hydroxycinnamic acid [cytosol] | several | - | - | -

Genes: ECABU_c26770, ECABU_c46640, ECABU_c26760, ECABU_c03420, ECABU_c16320, ECABU_c25510, ECABU_c19920, ECABU_c19940, ECABU_c19930, ECABU_c27360, ECABU_c27370, ECABU_c07900, ECABU_c26780, ECABU_c04790, ECABU_c05450